EMBL GEMs Eubacterium plexicaudatum ASF492: Galactose metabolism
Organism: Eubacterium plexicaudatum ASF492
4 reactions and 3 genes.
The model file names no subsystems; reactions are grouped by the subsystem or pathway that their identifiers have in BiGG, VMH, KEGG or MetaCyc, so a group may be only a fragment of its pathway.

- Alpha-D-Galactose 1-phosphate + H+ + UTP ⇌ Diphosphate + UDPgalactose in the cytosol. Galactose 1 phosphate uridylyltransferase (EC 2.7.7.64), encoded by WP_004061908.1.
- H2O + Raffinose → D-Galactose + Sucrose in the cytosol. Raffinose galactohydrolase (EC 3.2.1.22), encoded by WP_004066649.1.
- H2O + Tryptophanyl-beta-D-glucuronide → D-Glucuronate + H+ + L-Tryptophan in the cytosol. Beta-glucuronidase (tryptophanyl), encoded by WP_004066992.1.
- L-Tryptophan + UDP-D-glucuronate ⇌ UDP + Tryptophanyl-beta-D-glucuronide in the cytosol. Glucuronosyltransferase (tryptophanyl), no gene assigned.

Genes: WP_004061908.1, WP_004066992.1, WP_004066649.1